A KEGG organism pathway
Organism: Cellulophaga baltica NN016038 (Prokaryotes > Bacteria > Bacteroidota > Cellulophaga)
Derived from the reference map by orthology, which does not show that the pathway is active here.

## Reaction sequence 1
1) beta-D-Glucose 6-phosphate => D-Glucono-1,5-lactone 6-phosphate. beta-D-Glucose 6-phosphate + NADP+ <=> D-Glucono-1,5-lactone 6-phosphate + NADPH + H+ (R02736, EC 1.1.1.363, 1.1.1.49). Catalysed by glucose-6-phosphate 1-dehydrogenase: M667_18125. Alternatively: beta-D-Glucose 6-phosphate + NAD+ <=> D-Glucono-1,5-lactone 6-phosphate + NADH + H+ (R10907, EC 1.1.1.363). Catalysed by glucose-6-phosphate 1-dehydrogenase: M667_18125.
2) D-Glucono-1,5-lactone 6-phosphate => 6-Phospho-D-gluconate. D-Glucono-1,5-lactone 6-phosphate + H2O <=> 6-Phospho-D-gluconate (R02035, EC 3.1.1.31). Catalysed by 6-phosphogluconolactonase: M667_18120; 6-phosphogluconolactonase: M667_18940.
3) 6-Phospho-D-gluconate => D-Ribulose 5-phosphate. 6-Phospho-D-gluconate + NADP+ <=> D-Ribulose 5-phosphate + CO2 + NADPH + H+ (R01528, EC 1.1.1.44). Catalysed by 6-phosphogluconate dehydrogenase: M667_18130. Alternatively: 6-Phospho-D-gluconate + NAD+ <=> D-Ribulose 5-phosphate + CO2 + NADH + H+ (R10221, EC 1.1.1.343). Catalysed by 6-phosphogluconate dehydrogenase: M667_18130.
4) D-Ribulose 5-phosphate <=> D-Xylulose 5-phosphate (R01529, EC 5.1.3.1). Catalysed by ribulose-phosphate 3-epimerase: M667_08540.
5) From the product of step 3: D-Ribulose 5-phosphate <=> D-Ribose 5-phosphate. D-Ribose 5-phosphate <=> D-Ribulose 5-phosphate (R01056, EC 5.3.1.6). Catalysed by ribose 5-phosphate isomerase A: M667_14320; ribose 5-phosphate isomerase B: M667_05095.
6) D-Ribose 5-phosphate + D-Xylulose 5-phosphate <=> Sedoheptulose 7-phosphate + D-Glyceraldehyde 3-phosphate. Sedoheptulose 7-phosphate + D-Glyceraldehyde 3-phosphate <=> D-Ribose 5-phosphate + D-Xylulose 5-phosphate (R01641, EC 2.2.1.1). Catalysed by transketolase: M667_17555.
7) Sedoheptulose 7-phosphate + D-Glyceraldehyde 3-phosphate <=> D-Erythrose 4-phosphate + D-Fructose 6-phosphate (R08575, EC 2.2.1.2). Catalysed by transaldolase: M667_15060.
8) D-Erythrose 4-phosphate + D-Xylulose 5-phosphate <=> D-Fructose 6-phosphate + D-Glyceraldehyde 3-phosphate. D-Fructose 6-phosphate + D-Glyceraldehyde 3-phosphate <=> D-Erythrose 4-phosphate + D-Xylulose 5-phosphate (R01067, EC 2.2.1.1). Catalysed by transketolase: M667_17555.
9) D-Fructose 6-phosphate <=> alpha-D-Glucose 6-phosphate. alpha-D-Glucose 6-phosphate <=> D-Fructose 6-phosphate (R13199, EC 5.3.1.9). Catalysed by glucose-6-phosphate isomerase: pgi (M667_03760).
10) alpha-D-Glucose 6-phosphate <=> beta-D-Glucose 6-phosphate (R02739, EC 5.3.1.9). Catalysed by glucose-6-phosphate isomerase: pgi.

## Reaction sequence 2
1) alpha-D-Glucose => alpha-D-Glucose 6-phosphate. Polyphosphate + alpha-D-Glucose <=> Polyphosphate + alpha-D-Glucose 6-phosphate (R02189, EC 2.7.1.63). Catalysed by polyphosphate glucokinase: M667_00530.
2) alpha-D-Glucose 6-phosphate <=> D-Fructose 6-phosphate. Reaction R13199 (pgi), as in step 9 of reaction sequence 1.
3) D-Fructose 6-phosphate => D-Fructose 1,6-bisphosphate. ATP + D-Fructose 6-phosphate <=> ADP + D-Fructose 1,6-bisphosphate (R00756, EC 2.7.1.11). Catalysed by 6-phosphofructokinase 1: M667_12215; 6-phosphofructokinase 2: M667_11785; ATP-dependent phosphofructokinase / diphosphate-dependent phosphofructokinase: M667_17400.
4) D-Fructose 1,6-bisphosphate <=> Glycerone phosphate + D-Glyceraldehyde 3-phosphate (R01068, EC 4.1.2.13). Catalysed by fructose-bisphosphate aldolase, class II: M667_08600.
5) Glycerone phosphate <=> D-Glyceraldehyde 3-phosphate. D-Glyceraldehyde 3-phosphate <=> Glycerone phosphate (R01015, EC 5.3.1.1). Catalysed by triosephosphate isomerase (TIM): M667_00265.
6) D-Glyceraldehyde 3-phosphate <=> 3-Phospho-D-glyceroyl phosphate. D-Glyceraldehyde 3-phosphate + Orthophosphate + NAD+ <=> 3-Phospho-D-glyceroyl phosphate + NADH + H+ (R01061, EC 1.2.1.12). Catalysed by glyceraldehyde 3-phosphate dehydrogenase (phosphorylating): M667_08880, M667_12220, M667_17810.
7) 3-Phospho-D-glyceroyl phosphate <=> 3-Phospho-D-glycerate. ATP + 3-Phospho-D-glycerate <=> ADP + 3-Phospho-D-glyceroyl phosphate (R01512, EC 2.7.2.3). Catalysed by phosphoglycerate kinase: pgk (M667_05240).
8) 3-Phospho-D-glycerate <=> 2-Phospho-D-glycerate. 2-Phospho-D-glycerate <=> 3-Phospho-D-glycerate (R01518, EC 5.4.2.12). Catalysed by 2,3-bisphosphoglycerate-independent phosphoglycerate mutase: M667_08720.
9) 2-Phospho-D-glycerate <=> Phosphoenolpyruvate. 2-Phospho-D-glycerate <=> Phosphoenolpyruvate + H2O (R00658, EC 4.2.1.11). Catalysed by enolase 1/2/3: eno (M667_00900).
10) Phosphoenolpyruvate => Pyruvate. ATP + Pyruvate <=> ADP + Phosphoenolpyruvate (R00200, EC 2.7.1.40). Catalysed by pyruvate kinase: M667_04125.

## Reaction sequence 3
1) Acetyl-CoA + Oxaloacetate <=> Citrate. Citrate + CoA <=> Acetyl-CoA + H2O + Oxaloacetate (R00351, EC 2.3.3.1). Catalysed by citrate synthase: gltA (M667_00890).
2) Citrate => Isocitrate. Citrate <=> cis-Aconitate + H2O (R01325, EC 4.2.1.3). Catalysed by aconitate hydratase: M667_09565; aconitate hydratase 2 / 2-methylisocitrate dehydratase: M667_09560. Then: Isocitrate <=> cis-Aconitate + H2O (R01900, EC 4.2.1.3). Catalysed by aconitate hydratase: M667_09565; aconitate hydratase 2 / 2-methylisocitrate dehydratase: M667_09560. Alternatively: Citrate <=> Isocitrate (R01324, EC 4.2.1.3). Catalysed by aconitate hydratase: M667_09565; aconitate hydratase 2 / 2-methylisocitrate dehydratase: M667_09560.
3) Isocitrate => 2-Oxoglutarate. Isocitrate + NADP+ <=> Oxalosuccinate + NADPH + H+ (R01899, EC 1.1.1.42). Catalysed by isocitrate dehydrogenase: M667_17830. Then: Oxalosuccinate <=> 2-Oxoglutarate + CO2 (R00268, EC 1.1.1.42). Catalysed by isocitrate dehydrogenase: M667_17830. Alternatively: Isocitrate + NADP+ <=> 2-Oxoglutarate + CO2 + NADPH + H+ (R00267, EC 1.1.1.42). Catalysed by isocitrate dehydrogenase: M667_17830.
4) 2-Oxoglutarate + Enzyme N6-(lipoyl)lysine => [Dihydrolipoyllysine-residue succinyltransferase] S-succinyldihydrolipoyllysine. 2-Oxoglutarate + Thiamin diphosphate <=> 3-Carboxy-1-hydroxypropyl-ThPP + CO2 (R00621, EC 1.2.4.2). Catalysed by 2-oxoglutarate dehydrogenase E1 component: M667_07405. Then: 3-Carboxy-1-hydroxypropyl-ThPP + Enzyme N6-(lipoyl)lysine <=> [Dihydrolipoyllysine-residue succinyltransferase] S-succinyldihydrolipoyllysine + Thiamin diphosphate (R03316, EC 1.2.4.2). Catalysed by 2-oxoglutarate dehydrogenase E1 component: M667_07405. Alternatively: 2-Oxoglutarate + Enzyme N6-(lipoyl)lysine <=> [Dihydrolipoyllysine-residue succinyltransferase] S-succinyldihydrolipoyllysine + CO2 (R01700, EC 1.2.4.2). Catalysed by 2-oxoglutarate dehydrogenase E1 component: M667_07405.
5) [Dihydrolipoyllysine-residue succinyltransferase] S-succinyldihydrolipoyllysine => Succinyl-CoA + Enzyme N6-(dihydrolipoyl)lysine. Succinyl-CoA + Enzyme N6-(dihydrolipoyl)lysine <=> CoA + [Dihydrolipoyllysine-residue succinyltransferase] S-succinyldihydrolipoyllysine (R02570, EC 2.3.1.61). Catalysed by 2-oxoglutarate dehydrogenase E2 component (dihydrolipoamide succinyltransferase): M667_07410, M667_09465.
6) Enzyme N6-(dihydrolipoyl)lysine => Enzyme N6-(lipoyl)lysine. Enzyme N6-(dihydrolipoyl)lysine + NAD+ <=> Enzyme N6-(lipoyl)lysine + NADH + H+ (R07618, EC 1.8.1.4). Catalysed by dihydrolipoyl dehydrogenase: M667_11300, M667_14840.
7) Succinyl-CoA <=> Succinate. ATP + Succinate + CoA <=> ADP + Orthophosphate + Succinyl-CoA (R00405, EC 6.2.1.5). Catalysed by succinyl-CoA synthetase alpha subunit: M667_17170; succinyl-CoA synthetase beta subunit: sucC (M667_19095).
8) Succinate <=> Fumarate. Quinone + Succinate <=> Hydroquinone + Fumarate (R02164, EC 1.3.5.1). Catalysed by succinate dehydrogenase flavoprotein subunit: sdhA (M667_05635); succinate dehydrogenase iron-sulfur subunit: M667_05630; succinate dehydrogenase cytochrome b subunit: M667_05640.
9) Fumarate <=> (S)-Malate. (S)-Malate <=> Fumarate + H2O (R01082, EC 4.2.1.2). Catalysed by fumarate hydratase, class II: fumC (M667_13925).
10) (S)-Malate => Oxaloacetate. (S)-Malate + NAD+ <=> Oxaloacetate + NADH + H+ (R00342, EC 1.1.1.37). Catalysed by malate dehydrogenase: M667_00430. Alternatively: (S)-Malate + Quinone <=> Oxaloacetate + Hydroquinone (R00361, EC 1.1.5.4). Catalysed by malate dehydrogenase (quinone): M667_00480.

## Reaction sequence 4
1) D-Ribulose 5-phosphate + Formaldehyde <=> D-arabino-Hex-3-ulose 6-phosphate (R05338, EC 4.1.2.43). Catalysed by 3-hexulose-6-phosphate synthase: M667_16185.
2) D-arabino-Hex-3-ulose 6-phosphate <=> D-Fructose 6-phosphate (R05339, EC 5.3.1.27). Catalysed by 6-phospho-3-hexuloisomerase: M667_16190.
3) D-Fructose 6-phosphate => D-Fructose 1,6-bisphosphate. Reaction R00756 (M667_12215, M667_11785, M667_17400), as in step 3 of reaction sequence 2.
4) D-Fructose 1,6-bisphosphate <=> D-Glyceraldehyde 3-phosphate. Reaction R01068 (M667_08600), as in step 4 of reaction sequence 2.

## Reaction sequence 5
1) Glycine + Lipoylprotein <=> [Protein]-S8-aminomethyldihydrolipoyllysine + CO2 (R03425, EC 1.4.4.2). Catalysed by glycine cleavage system P protein (glycine dehydrogenase): M667_01555.
2) [Protein]-S8-aminomethyldihydrolipoyllysine + Tetrahydrofolate <=> Dihydrolipoylprotein + 5,10-Methylenetetrahydrofolate + Ammonia (R04125, EC 2.1.2.10). Catalysed by glycine cleavage system T protein (aminomethyltransferase): M667_11540.
3) Dihydrolipoylprotein => Lipoylprotein. Dihydrolipoylprotein + NAD+ <=> Lipoylprotein + NADH + H+ (R03815, EC 1.8.1.4). Catalysed by dihydrolipoyl dehydrogenase: M667_11300, M667_14840.
4) From the substrate of step 2: Glycine + Tetrahydrofolate => Ammonia + 5,10-Methylenetetrahydrofolate. Glycine + Tetrahydrofolate + NAD+ <=> 5,10-Methylenetetrahydrofolate + Ammonia + CO2 + NADH + H+ (R01221, EC 1.4.1.27). Catalysed by glycine cleavage system P protein (glycine dehydrogenase): M667_01555; dihydrolipoyl dehydrogenase: M667_11300, M667_14840; glycine cleavage system T protein (aminomethyltransferase): M667_11540; glycine cleavage system H protein: M667_07670.

## Reaction sequence 6
1) Acetyl-CoA <=> Acetyl phosphate. Acetyl-CoA + Orthophosphate <=> CoA + Acetyl phosphate (R00230, EC 2.3.1.8). Catalysed by phosphate acetyltransferase: M667_11830.
2) Acetyl phosphate <=> Acetate. ATP + Acetate <=> ADP + Acetyl phosphate (R00315, EC 2.7.2.1). Catalysed by acetate kinase: M667_11825.

## Reaction sequence 7 (genes listed for only part of it)
1) CO2 + D-Ribulose 1,5-bisphosphate => 3-Phospho-D-glycerate. Reaction R00024. No gene is listed for this step.
2) 3-Phospho-D-glycerate <=> 3-Phospho-D-glyceroyl phosphate. Reaction R01512 (pgk), as in step 7 of reaction sequence 2.
3) 3-Phospho-D-glyceroyl phosphate <=> D-Glyceraldehyde 3-phosphate. Reaction R01061 (M667_08880, M667_12220, M667_17810), as in step 6 of reaction sequence 2.
4) D-Glyceraldehyde 3-phosphate <=> Glycerone phosphate. Reaction R01015 (M667_00265), as in step 5 of reaction sequence 2.
5) D-Glyceraldehyde 3-phosphate + Glycerone phosphate <=> D-Fructose 1,6-bisphosphate. Reaction R01068 (M667_08600), as in step 4 of reaction sequence 2.
6) D-Fructose 1,6-bisphosphate => D-Fructose 6-phosphate. D-Fructose 1,6-bisphosphate + H2O <=> D-Fructose 6-phosphate + Orthophosphate (R00762, EC 3.1.3.11). Catalysed by fructose-1,6-bisphosphatase I: M667_06760.
7) D-Fructose 6-phosphate + D-Glyceraldehyde 3-phosphate <=> D-Erythrose 4-phosphate + D-Xylulose 5-phosphate. Reaction R01067 (M667_17555), as in step 8 of reaction sequence 1.
8) D-Erythrose 4-phosphate + Glycerone phosphate => Sedoheptulose 1,7-bisphosphate. Sedoheptulose 1,7-bisphosphate <=> Glycerone phosphate + D-Erythrose 4-phosphate (R01829, EC 4.1.2.13). Catalysed by fructose-bisphosphate aldolase, class II: M667_08600.
9) From the product of step 7: D-Erythrose 4-phosphate + D-Fructose 6-phosphate <=> Sedoheptulose 7-phosphate + D-Glyceraldehyde 3-phosphate. Reaction R08575 (M667_15060), as in step 7 of reaction sequence 1.
10) From the product of step 8: Sedoheptulose 1,7-bisphosphate => Sedoheptulose 7-phosphate. Reaction R01845. No gene is listed for this step.
11) Sedoheptulose 7-phosphate + D-Glyceraldehyde 3-phosphate <=> D-Ribose 5-phosphate + D-Xylulose 5-phosphate. Reaction R01641 (M667_17555), as in step 6 of reaction sequence 1.
12) D-Ribose 5-phosphate <=> D-Ribulose 5-phosphate. Reaction R01056 (M667_14320, M667_05095), as in step 5 of reaction sequence 1.
13) From the product of step 11: D-Xylulose 5-phosphate <=> D-Ribulose 5-phosphate. Reaction R01529 (M667_08540), as in step 4 of reaction sequence 1.
14) D-Ribulose 5-phosphate => D-Ribulose 1,5-bisphosphate. Reaction R01523. No gene is listed for this step.

## Reaction sequence 8 (genes listed for only part of it)
1) D-Gluconic acid => 2-Dehydro-3-deoxy-D-gluconate. Reaction R01538. No gene is listed for this step.
2) 2-Dehydro-3-deoxy-D-gluconate => 2-Dehydro-3-deoxy-6-phospho-D-gluconate. ATP + 2-Dehydro-3-deoxy-D-gluconate <=> ADP + 2-Dehydro-3-deoxy-6-phospho-D-gluconate (R01541, EC 2.7.1.45). Catalysed by 2-dehydro-3-deoxygluconokinase: M667_17405, M667_17720.
3) 2-Dehydro-3-deoxy-6-phospho-D-gluconate <=> D-Glyceraldehyde 3-phosphate + Pyruvate (R05605, EC 4.1.2.14). Catalysed by 2-dehydro-3-deoxyphosphogluconate aldolase / (4S)-4-hydroxy-2-oxoglutarate aldolase: M667_12145, M667_19570.
4) D-Glyceraldehyde 3-phosphate <=> 3-Phospho-D-glyceroyl phosphate. Reaction R01061 (M667_08880, M667_12220, M667_17810), as in step 6 of reaction sequence 2.
5) 3-Phospho-D-glyceroyl phosphate <=> 3-Phospho-D-glycerate. Reaction R01512 (pgk), as in step 7 of reaction sequence 2.

## Reaction sequence 9 (genes listed for only part of it)
1) 3-Phospho-D-glycerate => 3-Phosphonooxypyruvate. 3-Phospho-D-glycerate + NAD+ <=> 3-Phosphonooxypyruvate + NADH + H+ (R01513, EC 1.1.1.95). Catalysed by D-3-phosphoglycerate dehydrogenase / 2-oxoglutarate reductase: M667_06790, M667_17370, M667_17955.
2) 3-Phosphonooxypyruvate => O-Phospho-L-serine. O-Phospho-L-serine + 2-Oxoglutarate <=> 3-Phosphonooxypyruvate + L-Glutamate (R04173, EC 2.6.1.52). Catalysed by phosphoserine aminotransferase: M667_17365.
3) O-Phospho-L-serine => L-Serine. Reaction R00582. No gene is listed for this step.

## Reaction sequence 10 (genes listed for only part of it)
1) Phosphoenolpyruvate => Oxaloacetate. Orthophosphate + Oxaloacetate <=> H2O + Phosphoenolpyruvate + CO2 (R00345, EC 4.1.1.31). Catalysed by phosphoenolpyruvate carboxylase: M667_09065.
2) Oxaloacetate <=> L-Aspartate. Reaction R00355. No gene is listed for this step.
3) L-Aspartate <=> Oxaloacetate. Reaction R00355. No gene is listed for this step.
4) Oxaloacetate => Phosphoenolpyruvate. ATP + Oxaloacetate <=> ADP + Phosphoenolpyruvate + CO2 (R00341, EC 4.1.1.49). Catalysed by phosphoenolpyruvate carboxykinase (ATP): M667_03025.

## Reaction sequence 11 (genes listed for only part of it)
1) Propanoyl-CoA => (S)-Methylmalonyl-CoA. Reaction R01859. No gene is listed for this step.
2) (S)-Methylmalonyl-CoA => (R)-Methylmalonyl-CoA. (R)-Methylmalonyl-CoA <=> (S)-Methylmalonyl-CoA (R02765, EC 5.1.99.1). Catalysed by methylmalonyl-CoA/ethylmalonyl-CoA epimerase: M667_04780.
3) (R)-Methylmalonyl-CoA <=> Succinyl-CoA (R00833, EC 5.4.99.2). Catalysed by methylmalonyl-CoA mutase: M667_11090, M667_11095.

## Further reactions
- Acetyl-CoA => Malonyl-CoA. ATP + Acetyl-CoA + HCO3- <=> ADP + Orthophosphate + Malonyl-CoA (R00742, EC 6.4.1.2). Catalysed by acetyl-CoA carboxylase, biotin carboxylase subunit: M667_04430; acetyl-CoA carboxylase carboxyl transferase subunit alpha: M667_10045; acetyl-CoA carboxylase carboxyl transferase subunit beta: M667_08595; acetyl-CoA carboxylase biotin carboxyl carrier protein: M667_04435.
- Crotonoyl-CoA <=> (S)-3-Hydroxybutanoyl-CoA. (S)-3-Hydroxybutanoyl-CoA <=> Crotonoyl-CoA + H2O (R03026, EC 4.2.1.150). Catalysed by short-chain-enoyl-CoA hydratase: M667_06035.
- (S)-3-Hydroxybutanoyl-CoA <=> Acetoacetyl-CoA. (S)-3-Hydroxybutanoyl-CoA + NAD+ <=> Acetoacetyl-CoA + NADH + H+ (R01975, EC 1.1.1.35). Catalysed by 3-hydroxyacyl-CoA dehydrogenase: M667_18280.
- Acetoacetyl-CoA <=> Acetyl-CoA. 2 Acetyl-CoA <=> CoA + Acetoacetyl-CoA (R00238, EC 2.3.1.9). Catalysed by acetyl-CoA C-acetyltransferase: M667_11620.
- (2S)-Ethylmalonyl-CoA <=> (2R)-Ethylmalonyl-CoA (R09979, EC 5.1.99.1). Catalysed by methylmalonyl-CoA/ethylmalonyl-CoA epimerase: M667_04780.
- Pyruvate => Oxaloacetate. ATP + Pyruvate + HCO3- <=> ADP + Orthophosphate + Oxaloacetate (R00344, EC 6.4.1.1). Catalysed by pyruvate carboxylase: M667_09060.
- Hydrogen peroxide => Oxygen. 2 Hydrogen peroxide <=> Oxygen + 2 H2O (R00009, EC 1.11.1.6). Catalysed by catalase: M667_11655, katE (M667_14570).
- Glycine => L-Serine. 5,10-Methylenetetrahydrofolate + Glycine + H2O <=> Tetrahydrofolate + L-Serine (R00945, EC 2.1.2.1). Catalysed by glycine hydroxymethyltransferase: glyA (M667_15015).
- Coenzyme M 7-mercaptoheptanoylthreonine-phosphate heterodisulfide => Coenzyme B + Coenzyme M. Coenzyme M 7-mercaptoheptanoylthreonine-phosphate heterodisulfide + Dihydromethanophenazine <=> Coenzyme B + Coenzyme M + Methanophenazine (R04540, EC 1.8.98.1). Catalysed by heterodisulfide reductase subunit D: M667_12255.
- Acetate => Acetyl-CoA. ATP + Acetate + CoA <=> AMP + Diphosphate + Acetyl-CoA (R00235, EC 6.2.1.1). Catalysed by acetyl-CoA synthetase: M667_00595, M667_13105.
- 10-Formyltetrahydrofolate => 5,10-Methenyltetrahydrofolate. 5,10-Methenyltetrahydrofolate + H2O <=> 10-Formyltetrahydrofolate + H+ (R01655, EC 3.5.4.9). Catalysed by methylenetetrahydrofolate dehydrogenase (NADP+) / methenyltetrahydrofolate cyclohydrolase: M667_00820.
- 5,10-Methenyltetrahydrofolate => 5,10-Methylenetetrahydrofolate. 5,10-Methylenetetrahydrofolate + NADP+ <=> 5,10-Methenyltetrahydrofolate + NADPH (R01220, EC 1.5.1.5). Catalysed by methylenetetrahydrofolate dehydrogenase (NADP+) / methenyltetrahydrofolate cyclohydrolase: M667_00820.
- 5,10-Methylenetetrahydrofolate => 5-Methyltetrahydrofolate. 5-Methyltetrahydrofolate + NAD+ <=> 5,10-Methylenetetrahydrofolate + NADH + H+ (R07168, EC 1.5.1.54). Catalysed by methylenetetrahydrofolate reductase (NADH): M667_08175.
- Propanoyl-CoA => Propenoyl-CoA. Propanoyl-CoA + Oxygen <=> Propenoyl-CoA + Hydrogen peroxide (R12356, EC 1.3.3.6). Catalysed by acyl-CoA oxidase: M667_07620.
- (S)-Malate <=> Pyruvate + CO2. (S)-Malate + NADP+ <=> Pyruvate + CO2 + NADPH + H+ (R00216, EC 1.1.1.40). Catalysed by malate dehydrogenase (oxaloacetate-decarboxylating)(NADP+): M667_07655.
- L-Serine => O-Acetyl-L-serine. L-Serine + Acetyl-CoA <=> O-Acetyl-L-serine + CoA (R00586, EC 2.3.1.30). Catalysed by serine O-acetyltransferase: M667_17025.
- D-Ribose 5-phosphate <=> 5-Phospho-alpha-D-ribose 1-diphosphate. ATP + D-Ribose 5-phosphate <=> AMP + 5-Phospho-alpha-D-ribose 1-diphosphate (R01049, EC 2.7.6.1). Catalysed by ribose-phosphate pyrophosphokinase: M667_06880, M667_16010.
- 2-Oxoglutarate <=> L-Glutamate. L-Glutamate + NADP+ + H2O <=> 2-Oxoglutarate + Ammonia + NADPH + H+ (R00248, EC 1.4.1.3). Catalysed by glutamate dehydrogenase (NAD(P)+): M667_02835.
- (Z)-But-2-ene-1,2,3-tricarboxylate <=> (2S,3R)-3-Hydroxybutane-1,2,3-tricarboxylate. (2S,3R)-3-Hydroxybutane-1,2,3-tricarboxylate <=> (Z)-But-2-ene-1,2,3-tricarboxylate + H2O (R04425, EC 4.2.1.99). Catalysed by aconitate hydratase 2 / 2-methylisocitrate dehydratase: M667_09560; aconitate hydratase A / 2-methylisocitrate dehydratase: M667_09565.
- Pyruvate => Acetyl-CoA. Pyruvate + CoA + NAD+ <=> Acetyl-CoA + CO2 + NADH + H+ (R00209, EC 1.2.1.104). Catalysed by pyruvate dehydrogenase E1 component subunit alpha: M667_01665; pyruvate dehydrogenase E1 component subunit beta: M667_08055; dihydrolipoyl dehydrogenase: M667_11300, M667_14840; pyruvate dehydrogenase E2 component (dihydrolipoyllysine-residue acetyltransferase): M667_01660.
- Butanoyl-CoA => Crotonoyl-CoA. Butanoyl-CoA + FAD <=> FADH2 + Crotonoyl-CoA (R01175, EC 1.3.3.6). Catalysed by acyl-CoA oxidase: M667_07620.
- (S)-3-Hydroxybutanoyl-CoA <=> Acetoacetyl-CoA. (S)-3-Hydroxybutanoyl-CoA + NADP+ <=> Acetoacetyl-CoA + NADPH + H+ (R01976, EC 1.1.1.157). Catalysed by 3-hydroxybutyryl-CoA dehydrogenase: M667_17585.
- D-Glyceraldehyde 3-phosphate => 3-Phospho-D-glycerate. D-Glyceraldehyde 3-phosphate + NADP+ + H2O <=> 3-Phospho-D-glycerate + NADPH + H+ (R01058, EC 1.2.1.9). Catalysed by glyceraldehyde-3-phosphate dehydrogenase (NADP+): M667_14970.
- 2-Oxoglutarate => Succinyl-CoA. 2-Oxoglutarate + CoA + NAD+ <=> Succinyl-CoA + CO2 + NADH + H+ (R08549, EC 1.2.1.105). Catalysed by 2-oxoglutarate dehydrogenase E1 component: M667_07405; dihydrolipoyl dehydrogenase: M667_11300, M667_14840; 2-oxoglutarate dehydrogenase E2 component (dihydrolipoamide succinyltransferase): M667_07410, M667_09465.
- alpha-D-Glucose 6-phosphate <=> beta-D-Fructose 6-phosphate (R02740, EC 5.3.1.9). Catalysed by glucose-6-phosphate isomerase: pgi.
- L-Serine => Ammonia + Pyruvate. L-Serine <=> Pyruvate + Ammonia (R00220, EC 4.3.1.17, 4.3.1.19). Catalysed by L-serine dehydratase: M667_13765; threonine dehydratase: M667_14965.
- D-Gluconic acid => 6-Phospho-D-gluconate. ATP + D-Gluconic acid <=> ADP + 6-Phospho-D-gluconate (R01737, EC 2.7.1.12). Catalysed by gluconokinase: M667_17610.
- Links beta-D-Glucose and D-Glucono-1,5-lactone. beta-D-Glucose + NAD+ <=> D-Glucono-1,5-lactone + NADH + H+ (R01520, EC 1.1.1.47). Catalysed by glucose 1-dehydrogenase: M667_06450.
- D-Glucono-1,5-lactone => D-Gluconic acid. D-Glucono-1,5-lactone + H2O <=> D-Gluconic acid (R01519, EC 3.1.1.17). Catalysed by gluconolactonase: M667_09820.
- Links beta-D-Glucose and D-Glucono-1,5-lactone. beta-D-Glucose + NADP+ <=> D-Glucono-1,5-lactone + NADPH + H+ (R01521, EC 1.1.1.47). Catalysed by glucose 1-dehydrogenase: M667_06450.

This pathway is Carbon metabolism - Cellulophaga baltica NN016038.
KEGG pathway cbal01200
Class: Pathway map

Carbon metabolism is the most basic aspect of life. This map presents an overall view of central carbon metabolism, where the number of carbons is shown for each compound denoted by a circle, excluding a cofactor (CoA, CoM, THF, or THMPT) that is replaced by an asterisk. The map contains carbon utilization pathways of glycolysis (map00010), pentose phosphate pathway (map00030), and citrate cycle (map00020), and six known carbon fixation pathways (map00710 and map00720) as well as some pathways of methane metabolism (map00680). The six carbon fixation pathways are: (1) reductive pentose phosphate cycle (Calvin cycle) in plants and cyanobacteria that perform oxygenic photosynthesis, (2) reductive citrate cycle in photosynthetic green sulfur bacteria and some chemolithoautotrophs, (3) 3-hydroxypropionate bi-cycle in photosynthetic green nonsulfur bacteria, two variants of 4-hydroxybutyrate pathways in Crenarchaeota called (4) hydroxypropionate-hydroxybutyrate cycle and (5) dicarboxylate-hydroxybutyrate cycle, and (6) reductive acetyl-CoA pathway in methanogenic bacteria.

## Modules complete in this genome
- Formaldehyde assimilation, ribulose monophosphate pathway (M00345)
- Citrate cycle, first carbon oxidation, oxaloacetate => 2-oxoglutarate (M00010)
- Citrate cycle, second carbon oxidation, 2-oxoglutarate => oxaloacetate (M00011)
- Glycolysis, core module involving three-carbon compounds (M00002)
- Pentose phosphate pathway (Pentose phosphate cycle) (M00004)
- PRPP biosynthesis, ribose-5P => PRPP (M00005)
- Pentose phosphate pathway, oxidative phase, glucose-6P => ribulose-5P (M00006)
- Glycolysis (Embden-Meyerhof pathway), glucose => pyruvate (M00001)
- Pentose phosphate pathway, non-oxidative phase, fructose-6P => ribose-5P (M00007)
- Citrate cycle (TCA cycle, Krebs cycle) (M00009)
- Glycine cleavage system (M00621)
- Phosphate acetyltransferase-acetate kinase pathway, acetyl-CoA => acetate (M00579)
- Pentose phosphate pathway, archaea, fructose-6P => ribose-5P (M00580)
- CAM (Crassulacean acid metabolism), dark (M00168)
- Pyruvate oxidation, pyruvate => acetyl-CoA (M00307)
